Fatty acid synthesis in Acinetobacter baumannii IS 143
Subsystem of AGORA2 Acinetobacter baumannii IS 143, a genome-scale metabolic model of Acinetobacter baumannii IS 143, version 2.01. It holds 131 reactions and 27 genes.

1. 10-methyl-trans-undec-2-enoyl-ACPNAD+ oxidoreductase (A-specific) (EAR10M11x), EC 1.3.1.9
   10-methyl-trans-undec-2-enoyl-ACP + H+ + NADH → 10-methyl-undecanoyl-ACP + NAD+  (cytosol)
   Genes: ACINIS143_RS18025
   MetaNetX MNXR27722

2. 10-methyl-undecanoyl-ACPmalonyl-[acyl-carrier-protein] C-acyltransferase (decarboxylating) (3OAS10M11), EC 2.3.1.41
   10-methyl-undecanoyl-ACP + H+ + Malonyl-[acyl-carrier protein] → 12-methyl-3-oxo-tridecanoyl-ACP + acyl carrier protein + CO2  (cytosol)
   Genes: unknown gene and ACINIS143_RS10930
   MetaNetX MNXR47572

3. 12-methyl-3-oxo-tridecanoyl-ACPNADP+ oxidoreductase (3OAR12M13), EC 1.1.1.100
   12-methyl-3-oxo-tridecanoyl-ACP + H+ + NADPH ⇌ 12-methyl-3-hydroxy-tridecanoyl-ACP + NADP+  (cytosol)
   Genes: ACINIS143_RS21840 or ACINIS143_RS19815 or ACINIS143_RS10095 or ACINIS143_RS21905 or ACINIS143_RS08570
   MetaNetX MNXR27700

4. Fatty-acyl-ACP synthase (n-C14:0ACP), reversed (FAS140ACPrev)
   acyl carrier protein + CO2 + H2O + Myristoyl-ACP (n-C14:0ACP) + 2 NADP+ → Dodecanoyl-ACP (n-C12:0ACP) + 3 H+ + Malonyl-[acyl-carrier protein] + 2 NADPH  (cytosol)
   MetaNetX MNXR55397

5. 3-oxoacyl-[acyl-carrier-protein] synthase (n-C14:0) (3OAS140), EC 2.3.1.41
   Dodecanoyl-ACP (n-C12:0ACP) + H+ + Malonyl-[acyl-carrier protein] → 3-Oxotetradecanoyl-[acyl-carrier protein] + acyl carrier protein + CO2  (cytosol)
   Genes: (ACINIS143_RS10930 and unknown gene) or ACINIS143_RS09890
   MetaNetX MNXR81382

6. 3-oxoacyl-[acyl-carrier-protein] reductase (n-C14:0) (3OAR140), EC 1.1.1.100
   3-Oxotetradecanoyl-[acyl-carrier protein] + H+ + NADPH ⇌ (R)-3-Hydroxytetradecanoyl-[acyl-carrier protein] + NADP+  (cytosol)
   Genes: ACINIS143_RS21840 or ACINIS143_RS19815 or ACINIS143_RS08570 or ACINIS143_RS21905 or ACINIS143_RS10095
   MetaNetX MNXR68185

7. 3-hydroxyacyl-[acyl-carrier-protein] dehydratase (n-C14:0) (3HAD140), EC 4.2.1.59
   (R)-3-Hydroxytetradecanoyl-[acyl-carrier protein] → H2O + trans-Tetradec-2-enoyl-[acyl-carrier protein]  (cytosol)
   MetaNetX MNXR68170

8. enoyl-[acyl-carrier-protein] reductase (NADH) (n-C14:0) (EAR140x), EC 1.3.1.9
   H+ + NADH + trans-Tetradec-2-enoyl-[acyl-carrier protein] → Myristoyl-ACP (n-C14:0ACP) + NAD+  (cytosol)
   Genes: ACINIS143_RS18025
   MetaNetX MNXR68773

9. 3-oxoacyl-[acyl-carrier-protein] synthase (n-C16:0) (3OAS160), EC 2.3.1.41
   H+ + Malonyl-[acyl-carrier protein] + Myristoyl-ACP (n-C14:0ACP) → 3-Oxohexadecanoyl-[acyl-carrier protein] + acyl carrier protein + CO2  (cytosol)
   Genes: (unknown gene and ACINIS143_RS10930) or ACINIS143_RS09890
   MetaNetX MNXR81383

10. 3-oxoacyl-[acyl-carrier-protein] reductase (n-C16:0) (3OAR160), EC 1.1.1.100
   3-Oxohexadecanoyl-[acyl-carrier protein] + H+ + NADPH ⇌ R-3-hydroxypalmitoyl-[acyl-carrier protein] + NADP+  (cytosol)
   Genes: ACINIS143_RS19815 or ACINIS143_RS21840 or ACINIS143_RS08570 or ACINIS143_RS21905 or ACINIS143_RS10095
   MetaNetX MNXR68186

11. 3-oxoacyl-[acyl-carrier-protein] synthase (n-C10:0) (3OAS100), EC 2.3.1.41
   H+ + Malonyl-[acyl-carrier protein] + Octanoyl-ACP (n-C8:0ACP) → 3-Oxodecanoyl-[acyl-carrier protein] + acyl carrier protein + CO2  (cytosol)
   Genes: (unknown gene and ACINIS143_RS10930) or ACINIS143_RS09890
   MetaNetX MNXR81380

12. 3-oxoacyl-[acyl-carrier-protein] reductase (n-C10:0) (3OAR100), EC 1.1.1.100
   3-Oxodecanoyl-[acyl-carrier protein] + H+ + NADPH ⇌ (R)-3-Hydroxydecanoyl-[acyl-carrier protein] + NADP+  (cytosol)
   Genes: ACINIS143_RS21905 or ACINIS143_RS10095 or ACINIS143_RS08570 or ACINIS143_RS21840 or ACINIS143_RS19815
   MetaNetX MNXR68183

13. 3-hydroxyacyl-[acyl-carrier-protein] dehydratase (n-C10:0) (3HAD100), EC 4.2.1.59
   (R)-3-Hydroxydecanoyl-[acyl-carrier protein] → H2O + trans-Dec-2-enoyl-[acyl-carrier protein]  (cytosol)
   MetaNetX MNXR68167

14. enoyl-[acyl-carrier-protein] reductase (NADH) (n-C10:0) (EAR100x), EC 1.3.1.9
   H+ + NADH + trans-Dec-2-enoyl-[acyl-carrier protein] → Decanoyl-ACP (n-C10:0ACP) + NAD+  (cytosol)
   Genes: ACINIS143_RS18025
   MetaNetX MNXR68768

15. 3-oxoacyl-[acyl-carrier-protein] synthase (n-C12:0) (3OAS120), EC 2.3.1.41
   Decanoyl-ACP (n-C10:0ACP) + H+ + Malonyl-[acyl-carrier protein] → 3-Oxododecanoyl-[acyl-carrier protein] + acyl carrier protein + CO2  (cytosol)
   Genes: (unknown gene and ACINIS143_RS10930) or ACINIS143_RS09890
   MetaNetX MNXR81381

16. 3-oxoacyl-[acyl-carrier-protein] reductase (n-C12:0) (3OAR120), EC 1.1.1.100
   3-Oxododecanoyl-[acyl-carrier protein] + H+ + NADPH ⇌ (R)-3-Hydroxydodecanoyl-[acyl-carrier protein] + NADP+  (cytosol)
   Genes: ACINIS143_RS10095 or ACINIS143_RS21905 or ACINIS143_RS08570 or ACINIS143_RS21840 or ACINIS143_RS19815
   MetaNetX MNXR68184

17. 3-hydroxyacyl-[acyl-carrier-protein] dehydratase (n-C12:0) (3HAD120), EC 4.2.1.59
   (R)-3-Hydroxydodecanoyl-[acyl-carrier protein] → H2O + trans-Dodec-2-enoyl-[acyl-carrier protein]  (cytosol)
   MetaNetX MNXR68168

18. enoyl-[acyl-carrier-protein] reductase (NADH) (n-C12:0) (EAR120x), EC 1.3.1.9
   H+ + NADH + trans-Dodec-2-enoyl-[acyl-carrier protein] → Dodecanoyl-ACP (n-C12:0ACP) + NAD+  (cytosol)
   Genes: ACINIS143_RS18025
   MetaNetX MNXR68770

19. 10-methyl-dodecanoyl-ACPmalonyl-[acyl-carrier-protein] C-acyltransferase (decarboxylating) (3OAS10M12), EC 2.3.1.41
   10-methyl-dodecanoyl-ACP + H+ + Malonyl-[acyl-carrier protein] → 12-methyl-3-oxo-tetra-decanoyl-ACP + acyl carrier protein + CO2  (cytosol)
   Genes: ACINIS143_RS10930 and unknown gene
   MetaNetX MNXR47558

20. 12-methyl-3-oxo-tetra-decanoyl-ACPNADP+ oxidoreductase (3OAR12M14), EC 1.1.1.100
   12-methyl-3-oxo-tetra-decanoyl-ACP + H+ + NADPH ⇌ 12-methyl-3-hydroxy-tetra-decanoyl-ACP + NADP+  (cytosol)
   Genes: ACINIS143_RS21905 or ACINIS143_RS08570 or ACINIS143_RS10095 or ACINIS143_RS21840 or ACINIS143_RS19815
   MetaNetX MNXR27650

21. 12-methyl-3-hydroxy-tetra-decanoyl-ACP hydro-lyase (3HAD12M14), EC 4.2.1.59
   12-methyl-3-hydroxy-tetra-decanoyl-ACP → 12-methyl-trans-tetra-dec-2-enoyl-ACP + H2O  (cytosol)
   MetaNetX MNXR27651

22. 12-methyl-trans-tetra-dec-2-enoyl-ACPNAD+ oxidoreductase (A-specific) (EAR12M14x), EC 1.3.1.9
   12-methyl-trans-tetra-dec-2-enoyl-ACP + H+ + NADH → 12-methyl-tetra-decanoyl-ACP + NAD+  (cytosol)
   Genes: ACINIS143_RS18025
   MetaNetX MNXR27711

23. 12-methyl-tetra-decanoyl-ACPmalonyl-[acyl-carrier-protein] C-acyltransferase (decarboxylating) (3OAS12M14), EC 2.3.1.41
   12-methyl-tetra-decanoyl-ACP + H+ + Malonyl-[acyl-carrier protein] → 14-methyl-3-oxo-hexa-decanoyl-ACP + acyl carrier protein + CO2  (cytosol)
   Genes: unknown gene and ACINIS143_RS10930
   MetaNetX MNXR47559

24. 14-methyl-3-oxo-hexa-decanoyl-ACPNADP+ oxidoreductase (3OAR14M16), EC 1.1.1.100
   14-methyl-3-oxo-hexa-decanoyl-ACP + H+ + NADPH ⇌ 14-methyl-3-hydroxy-hexa-decanoyl-ACP + NADP+  (cytosol)
   Genes: ACINIS143_RS21905 or ACINIS143_RS10095 or ACINIS143_RS08570 or ACINIS143_RS19815 or ACINIS143_RS21840
   MetaNetX MNXR27654

25. 14-methyl-3-hydroxy-hexa-decanoyl-ACP hydro-lyase (3HAD14M16), EC 4.2.1.59
   14-methyl-3-hydroxy-hexa-decanoyl-ACP → 14-methyl-trans-hexa-dec-2-enoyl-ACP + H2O  (cytosol)
   MetaNetX MNXR27655

26. 14-methyl-trans-hexa-dec-2-enoyl-ACPNAD+ oxidoreductase (A-specific) (EAR14M16x), EC 1.3.1.9
   14-methyl-trans-hexa-dec-2-enoyl-ACP + H+ + NADH → 14-methyl-hexa-decanoyl-ACP + NAD+  (cytosol)
   Genes: ACINIS143_RS18025
   MetaNetX MNXR27712

27. 11-methyl-dodecanoyl-ACPmalonyl-[acyl-carrier-protein] C-acyltransferase (decarboxylating) (3OAS11M12), EC 2.3.1.41
   11-methyl-dodecanoyl-ACP + H+ + Malonyl-[acyl-carrier protein] → 13-methyl-3-oxo-tetra-decanoyl-ACP + acyl carrier protein + CO2  (cytosol)
   Genes: unknown gene and ACINIS143_RS10930
   MetaNetX MNXR47565

28. 13-methyl-3-oxo-tetra-decanoyl-ACPNADP+ oxidoreductase (3OAR13M14), EC 1.1.1.100
   13-methyl-3-oxo-tetra-decanoyl-ACP + H+ + NADPH ⇌ 13-methyl-3-hydroxy-tetra-decanoyl-ACP + NADP+  (cytosol)
   Genes: ACINIS143_RS21840 or ACINIS143_RS19815 or ACINIS143_RS08570 or ACINIS143_RS21905 or ACINIS143_RS10095
   MetaNetX MNXR27675

29. 13-methyl-3-hydroxy-tetra-decanoyl-ACP hydro-lyase (3HAD13M14), EC 4.2.1.59
   13-methyl-3-hydroxy-tetra-decanoyl-ACP → 13-methyl-trans-tetra-dec-2-enoyl-ACP + H2O  (cytosol)
   MetaNetX MNXR27676

30. 13-methyl-trans-tetra-dec-2-enoyl-ACPNAD+ oxidoreductase (A-specific) (EAR13M14x), EC 1.3.1.9
   13-methyl-trans-tetra-dec-2-enoyl-ACP + H+ + NADH → 13-methyl-tetra-decanoyl-ACP + NAD+  (cytosol)
   Genes: ACINIS143_RS18025
   MetaNetX MNXR27717

31. 13-methyl-tetra-decanoyl-ACPmalonyl-[acyl-carrier-protein] C-acyltransferase (decarboxylating) (3OAS13M14), EC 2.3.1.41
   13-methyl-tetra-decanoyl-ACP + H+ + Malonyl-[acyl-carrier protein] → 15-methyl-3-oxo-hexa-decanoyl-ACP + acyl carrier protein + CO2  (cytosol)
   Genes: unknown gene and ACINIS143_RS10930
   MetaNetX MNXR47566

32. 15-methyl-3-oxo-hexa-decanoyl-ACPNADP+ oxidoreductase (3OAR15M16), EC 1.1.1.100
   15-methyl-3-oxo-hexa-decanoyl-ACP + H+ + NADPH ⇌ 15-methyl-3-hydroxy-hexa-decanoyl-ACP + NADP+  (cytosol)
   Genes: ACINIS143_RS21840 or ACINIS143_RS19815 or ACINIS143_RS08570 or ACINIS143_RS21905 or ACINIS143_RS10095
   MetaNetX MNXR27679

33. 15-methyl-3-hydroxy-hexa-decanoyl-ACP hydro-lyase (3HAD15M16), EC 4.2.1.59
   15-methyl-3-hydroxy-hexa-decanoyl-ACP → 15-methyl-trans-hexa-dec-2-enoyl-ACP + H2O  (cytosol)
   MetaNetX MNXR27680

34. 15-methyl-trans-hexa-dec-2-enoyl-ACPNAD+ oxidoreductase (A-specific) (EAR15M16x), EC 1.3.1.9
   15-methyl-trans-hexa-dec-2-enoyl-ACP + H+ + NADH → 15-methyl-hexa-decanoyl-ACP + NAD+  (cytosol)
   Genes: ACINIS143_RS18025
   MetaNetX MNXR27718

35. 12-methyl-tridecanoyl-ACPmalonyl-[acyl-carrier-protein] C-acyltransferase (decarboxylating) (3OAS12M13), EC 2.3.1.41
   12-methyl-tridecanoyl-ACP + H+ + Malonyl-[acyl-carrier protein] → 14-methyl-3-oxo-pentadecanoyl-ACP + acyl carrier protein + CO2  (cytosol)
   Genes: ACINIS143_RS10930 and unknown gene
   MetaNetX MNXR47573

36. 14-methyl-3-oxo-pentadecanoyl-ACPNADP+ oxidoreductase (3OAR14M15), EC 1.1.1.100
   14-methyl-3-oxo-pentadecanoyl-ACP + H+ + NADPH ⇌ 14-methyl-3-hydroxy-pentadecanoyl-ACP + NADP+  (cytosol)
   Genes: ACINIS143_RS08570 or ACINIS143_RS21905 or ACINIS143_RS10095 or ACINIS143_RS21840 or ACINIS143_RS19815
   MetaNetX MNXR27704

37. 3-oxoacyl-[acyl-carrier-protein] synthase (n-C18:0) (3OAS180), EC 2.3.1.41
   H+ + Malonyl-[acyl-carrier protein] + Palmitoyl-ACP (n-C16:0ACP) → 3-Oxooctadecanoyl-[acyl-carrier protein] + acyl carrier protein + CO2  (cytosol)
   Genes: unknown gene and ACINIS143_RS10930
   MetaNetX MNXR79893

38. 3-oxoacyl-[acyl-carrier-protein] reductase (n-C18:0) (3OAR180), EC 1.1.1.100
   3-Oxooctadecanoyl-[acyl-carrier protein] + H+ + NADPH ⇌ (R)-3-Hydroxyoctadecanoyl-[acyl-carrier protein] + NADP+  (cytosol)
   Genes: ACINIS143_RS10095 or ACINIS143_RS21905 or ACINIS143_RS08570 or ACINIS143_RS19815 or ACINIS143_RS21840
   MetaNetX MNXR27735

39. 3-hydroxyacyl-[acyl-carrier-protein] dehydratase (n-C18:0) (3HAD180), EC 4.2.1.59
   (R)-3-Hydroxyoctadecanoyl-[acyl-carrier protein] → H2O + trans-octadec-2-enoyl-[acyl-carrier protein]  (cytosol)
   MetaNetX MNXR27736

40. enoyl-[acyl-carrier-protein] reductase (NADH) (n-C18:0) (EAR180x), EC 1.3.1.9
   H+ + NADH + trans-octadec-2-enoyl-[acyl-carrier protein] → NAD+ + Octadecanoyl-ACP (n-C18:0ACP)  (cytosol)
   Genes: ACINIS143_RS18025
   MetaNetX MNXR27738

41. 2-methylpropionyl-ACPmalonyl-[acyl-carrier-protein] C-acyltransferase (decarboxylating) (3OAS2M3), EC 2.3.1.41
   2-methylpropionyl-ACP,isobutyryl-ACP + H+ + Malonyl-[acyl-carrier protein] → 4-methyl-3-oxo-pentanoyl-ACP + acyl carrier protein + CO2  (cytosol)
   Genes: ACINIS143_RS10930 and unknown gene
   MetaNetX MNXR47568

42. 4-methyl-3-oxo-pentanoyl-ACPNADP+ oxidoreductase (3OAR4M5), EC 1.1.1.100
   4-methyl-3-oxo-pentanoyl-ACP + H+ + NADPH ⇌ 4-methyl-3-hydroxy-pentanoyl-ACP + NADP+  (cytosol)
   Genes: ACINIS143_RS21840 or ACINIS143_RS19815 or ACINIS143_RS10095 or ACINIS143_RS21905 or ACINIS143_RS08570
   MetaNetX MNXR27684

43. 3-methylbutanoyl-ACPmalonyl-[acyl-carrier-protein] C-acyltransferase (decarboxylating) (3OAS3M4), EC 2.3.1.41
   3-methylbutanoyl-ACP,isovaleryl-ACP + H+ + Malonyl-[acyl-carrier protein] → 5-methyl-3-oxo-hexanoyl-ACP + acyl carrier protein + CO2  (cytosol)
   Genes: unknown gene and ACINIS143_RS10930
   MetaNetX MNXR47561

44. 5-methyl-3-oxo-hexanoyl-ACPNADP+ oxidoreductase (3OAR5M6), EC 1.1.1.100
   5-methyl-3-oxo-hexanoyl-ACP + H+ + NADPH ⇌ 5-methyl-3-hydroxy-hexanoyl-ACP + NADP+  (cytosol)
   Genes: ACINIS143_RS21840 or ACINIS143_RS19815 or ACINIS143_RS21905 or ACINIS143_RS10095 or ACINIS143_RS08570
   MetaNetX MNXR27659

45. 5-methyl-3-hydroxy-hexanoyl-ACP hydro-lyase (3HAD5M6), EC 4.2.1.59
   5-methyl-3-hydroxy-hexanoyl-ACP → 5-methyl-trans-hex-2-enoyl-ACP + H2O  (cytosol)
   MetaNetX MNXR27660

46. 5-methyl-trans-hex-2-enoyl-ACPNAD+ oxidoreductase (A-specific) (EAR5M6x), EC 1.3.1.9
   5-methyl-trans-hex-2-enoyl-ACP + H+ + NADH → 5-methyl-hexanoyl-ACP + NAD+  (cytosol)
   Genes: ACINIS143_RS18025
   MetaNetX MNXR27713

47. 5-methyl-hexanoyl-ACPmalonyl-[acyl-carrier-protein] C-acyltransferase (decarboxylating) (3OAS5M6), EC 2.3.1.41
   5-methyl-hexanoyl-ACP + H+ + Malonyl-[acyl-carrier protein] → 7-methyl-3-oxo-octanoyl-ACP + acyl carrier protein + CO2  (cytosol)
   Genes: unknown gene and ACINIS143_RS10930
   MetaNetX MNXR47562

48. 7-methyl-3-oxo-octanoyl-ACPNADP+ oxidoreductase (3OAR7M8), EC 1.1.1.100
   7-methyl-3-oxo-octanoyl-ACP + H+ + NADPH ⇌ 7-methyl-3-hydroxy-octanoyl-ACP + NADP+  (cytosol)
   Genes: ACINIS143_RS21905 or ACINIS143_RS08570 or ACINIS143_RS10095 or ACINIS143_RS21840 or ACINIS143_RS19815
   MetaNetX MNXR27663

49. 7-methyl-3-hydroxy-octanoyl-ACP hydro-lyase (3HAD7M8), EC 4.2.1.59
   7-methyl-3-hydroxy-octanoyl-ACP → 7-methyl-trans-oct-2-enoyl-ACP + H2O  (cytosol)
   MetaNetX MNXR27664

50. 7-methyl-trans-oct-2-enoyl-ACPNAD+ oxidoreductase (A-specific) (EAR7M8x), EC 1.3.1.9
   7-methyl-trans-oct-2-enoyl-ACP + H+ + NADH → 7-methyl-octanoyl-ACP + NAD+  (cytosol)
   Genes: ACINIS143_RS18025
   MetaNetX MNXR27714

51. 7-methyl-octanoyl-ACPmalonyl-[acyl-carrier-protein] C-acyltransferase (decarboxylating) (3OAS7M8), EC 2.3.1.41
   7-methyl-octanoyl-ACP + H+ + Malonyl-[acyl-carrier protein] → 9-methyl-3-oxo-decanoyl-ACP + acyl carrier protein + CO2  (cytosol)
   Genes: ACINIS143_RS10930 and unknown gene
   MetaNetX MNXR47563

52. 9-methyl-3-oxo-decanoyl-ACPNADP+ oxidoreductase (3OAR9M10), EC 1.1.1.100
   9-methyl-3-oxo-decanoyl-ACP + H+ + NADPH ⇌ 9-methyl-3-hydroxy-decanoyl-ACP + NADP+  (cytosol)
   Genes: ACINIS143_RS21905 or ACINIS143_RS08570 or ACINIS143_RS10095 or ACINIS143_RS19815 or ACINIS143_RS21840
   MetaNetX MNXR27667

53. 9-methyl-3-hydroxy-decanoyl-ACP hydro-lyase (3HAD9M10), EC 4.2.1.59
   9-methyl-3-hydroxy-decanoyl-ACP → 9-methyl-trans-dec-2-enoyl-ACP + H2O  (cytosol)
   MetaNetX MNXR27668

54. 9-methyl-trans-dec-2-enoyl-ACPNAD+ oxidoreductase (A-specific) (EAR9M10x), EC 1.3.1.9
   9-methyl-trans-dec-2-enoyl-ACP + H+ + NADH → 9-methyl-decanoyl-ACP + NAD+  (cytosol)
   Genes: ACINIS143_RS18025
   MetaNetX MNXR27715

55. 9-methyl-decanoyl-ACPmalonyl-[acyl-carrier-protein] C-acyltransferase (decarboxylating) (3OAS9M10), EC 2.3.1.41
   9-methyl-decanoyl-ACP + H+ + Malonyl-[acyl-carrier protein] → 11-methyl-3-oxo-dodecanoyl-ACP + acyl carrier protein + CO2  (cytosol)
   Genes: ACINIS143_RS10930 and unknown gene
   MetaNetX MNXR47564

56. 11-methyl-3-oxo-dodecanoyl-ACPNADP+ oxidoreductase (3OAR11M12), EC 1.1.1.100
   11-methyl-3-oxo-dodecanoyl-ACP + H+ + NADPH ⇌ 11-methyl-3-hydroxy-dodecanoyl-ACP + NADP+  (cytosol)
   Genes: ACINIS143_RS21905 or ACINIS143_RS08570 or ACINIS143_RS10095 or ACINIS143_RS19815 or ACINIS143_RS21840
   MetaNetX MNXR27671

57. 11-methyl-3-hydroxy-dodecanoyl-ACP hydro-lyase (3HAD11M12), EC 4.2.1.59
   11-methyl-3-hydroxy-dodecanoyl-ACP → 11-methyl-trans-dodec-2-enoyl-ACP + H2O  (cytosol)
   MetaNetX MNXR27672

58. 11-methyl-trans-dodec-2-enoyl-ACPNAD+ oxidoreductase (A-specific) (EAR11M12x), EC 1.3.1.9
   11-methyl-trans-dodec-2-enoyl-ACP + H+ + NADH → 11-methyl-dodecanoyl-ACP + NAD+  (cytosol)
   Genes: ACINIS143_RS18025
   MetaNetX MNXR27716

59. 4-methyl-3-oxo-hexanoyl-ACPmalonyl-[acyl-carrier-protein] C-acyltransferase (decarboxylating) (3OAS4M3O6), EC 2.3.1.41
   2-methylbutanoyl-ACP,2-methylbutyryl-ACP + H+ + Malonyl-[acyl-carrier protein] → 4-methyl-3-oxo-hexanoyl-ACP + acyl carrier protein + CO2  (cytosol)
   Genes: ACINIS143_RS10930 and unknown gene
   MetaNetX MNXR47554

60. 4-methyl-3-oxo-hexanoyl-ACPNADP+ oxidoreductase (3OAR4M6), EC 1.1.1.100
   4-methyl-3-oxo-hexanoyl-ACP + H+ + NADPH ⇌ 4-methyl-3-hydroxy-hexanoyl-ACP + NADP+  (cytosol)
   Genes: ACINIS143_RS21905 or ACINIS143_RS10095 or ACINIS143_RS08570 or ACINIS143_RS19815 or ACINIS143_RS21840
   MetaNetX MNXR27634

61. 4-methyl-3-hydroxy-hexanoyl-ACP hydro-lyase (3HAD4M6), EC 4.2.1.59
   4-methyl-3-hydroxy-hexanoyl-ACP → 4-methyl-trans-hex-2-enoyl-ACP + H2O  (cytosol)
   MetaNetX MNXR27635

62. 4-methyl-trans-hex-2-enoyl-ACPNAD+ oxidoreductase (A-specific) (EAR4M6x), EC 1.3.1.9
   4-methyl-trans-hex-2-enoyl-ACP + H+ + NADH → 4-methyl-hexanoyl-ACP + NAD+  (cytosol)
   Genes: ACINIS143_RS18025
   MetaNetX MNXR27707

63. 4-methyl-hexanoyl-ACPmalonyl-[acyl-carrier-protein] C-acyltransferase (decarboxylating) (3OAS4M6), EC 2.3.1.41
   4-methyl-hexanoyl-ACP + H+ + Malonyl-[acyl-carrier protein] → 6-methyl-3-oxo-octanoyl-ACP + acyl carrier protein + CO2  (cytosol)
   Genes: unknown gene and ACINIS143_RS10930
   MetaNetX MNXR47555

64. 6-methyl-3-oxo-octanoyl-ACPNADP+ oxidoreductase (3OAR6M8), EC 1.1.1.100
   6-methyl-3-oxo-octanoyl-ACP + H+ + NADPH ⇌ 6-methyl-3-hydroxy-octanoyl-ACP + NADP+  (cytosol)
   Genes: ACINIS143_RS21840 or ACINIS143_RS19815 or ACINIS143_RS08570 or ACINIS143_RS21905 or ACINIS143_RS10095
   MetaNetX MNXR27638

65. 6-methyl-3-hydroxy-octanoyl-ACP hydro-lyase (3HAD6M8), EC 4.2.1.59
   6-methyl-3-hydroxy-octanoyl-ACP → 6-methyl-trans-oct-2-enoyl-ACP + H2O  (cytosol)
   MetaNetX MNXR27639

66. 6-methyl-trans-oct-2-enoyl-ACPNAD+ oxidoreductase (A-specific) (EAR6M8x), EC 1.3.1.9
   6-methyl-trans-oct-2-enoyl-ACP + H+ + NADH → 6-methyl-octanoyl-ACP + NAD+  (cytosol)
   Genes: ACINIS143_RS18025
   MetaNetX MNXR27708

67. 6-methyl-octanoyl-ACPmalonyl-[acyl-carrier-protein] C-acyltransferase (decarboxylating) (3OAS6M8), EC 2.3.1.41
   6-methyl-octanoyl-ACP + H+ + Malonyl-[acyl-carrier protein] → 8-methyl-3-oxo-decanoyl-ACP + acyl carrier protein + CO2  (cytosol)
   Genes: ACINIS143_RS10930 and unknown gene
   MetaNetX MNXR47556

68. 8-methyl-3-oxo-decanoyl-ACPNADP+ oxidoreductase (3OAR8M10), EC 1.1.1.100
   8-methyl-3-oxo-decanoyl-ACP + H+ + NADPH ⇌ 8-methyl-3-hydroxy-decanoyl-ACP + NADP+  (cytosol)
   Genes: ACINIS143_RS08570 or ACINIS143_RS21905 or ACINIS143_RS10095 or ACINIS143_RS19815 or ACINIS143_RS21840
   MetaNetX MNXR27642

69. 8-methyl-3-hydroxy-decanoyl-ACP hydro-lyase (3HAD8M10), EC 4.2.1.59
   8-methyl-3-hydroxy-decanoyl-ACP → 8-methyl-trans-dec-2-enoyl-ACP + H2O  (cytosol)
   MetaNetX MNXR27643

70. 8-methyl-trans-dec-2-enoyl-ACPNAD+ oxidoreductase (A-specific) (EAR8M10x), EC 1.3.1.9
   8-methyl-trans-dec-2-enoyl-ACP + H+ + NADH → 8-methyl-decanoyl-ACP + NAD+  (cytosol)
   Genes: ACINIS143_RS18025
   MetaNetX MNXR27709

71. 8-methyl-decanoyl-ACPmalonyl-[acyl-carrier-protein] C-acyltransferase (decarboxylating) (3OAS8M10), EC 2.3.1.41
   8-methyl-decanoyl-ACP + H+ + Malonyl-[acyl-carrier protein] → 10-methyl-3-oxo-dodecanoyl-ACP + acyl carrier protein + CO2  (cytosol)
   Genes: unknown gene and ACINIS143_RS10930
   MetaNetX MNXR47557

72. 10-methyl-3-oxo-dodecanoyl-ACPNADP+ oxidoreductase (3OAR10M12), EC 1.1.1.100
   10-methyl-3-oxo-dodecanoyl-ACP + H+ + NADPH ⇌ 10-methyl-3-hydroxy-dodecanoyl-ACP + NADP+  (cytosol)
   Genes: ACINIS143_RS21905 or ACINIS143_RS08570 or ACINIS143_RS10095 or ACINIS143_RS19815 or ACINIS143_RS21840
   MetaNetX MNXR27646

73. 10-methyl-3-hydroxy-dodecanoyl-ACP hydro-lyase (3HAD10M12), EC 4.2.1.59
   10-methyl-3-hydroxy-dodecanoyl-ACP → 10-methyl-trans-dodec-2-enoyl-ACP + H2O  (cytosol)
   MetaNetX MNXR27647

74. 10-methyl-trans-dodec-2-enoyl-ACPNAD+ oxidoreductase (A-specific) (EAR10M12x), EC 1.3.1.9
   10-methyl-trans-dodec-2-enoyl-ACP + H+ + NADH → 10-methyl-dodecanoyl-ACP + NAD+  (cytosol)
   Genes: ACINIS143_RS18025
   MetaNetX MNXR27710

75. 4-methyl-pentanoyl-ACPmalonyl-[acyl-carrier-protein] C-acyltransferase (decarboxylating) (3OAS4M5), EC 2.3.1.41
   4-methyl-pentanoyl-ACP + H+ + Malonyl-[acyl-carrier protein] → 6-methyl-3-oxo-heptanoyl-ACP + acyl carrier protein + CO2  (cytosol)
   Genes: unknown gene and ACINIS143_RS10930
   MetaNetX MNXR47569

76. 6-methyl-3-oxo-heptanoyl-ACPNADP+ oxidoreductase (3OAR6M7), EC 1.1.1.100
   6-methyl-3-oxo-heptanoyl-ACP + H+ + NADPH ⇌ 6-methyl-3-hydroxy-heptanoyl-ACP + NADP+  (cytosol)
   Genes: ACINIS143_RS08570 or ACINIS143_RS21905 or ACINIS143_RS10095 or ACINIS143_RS21840 or ACINIS143_RS19815
   MetaNetX MNXR27688

77. 3-oxoacyl-[acyl-carrier-protein] synthase (n-C6:0) (3OAS60), EC 2.3.1.41
   Butyryl-ACP (n-C4:0ACP) + H+ + Malonyl-[acyl-carrier protein] → 3-Oxohexanoyl-[acyl-carrier protein] + acyl carrier protein + CO2  (cytosol)
   Genes: (unknown gene and ACINIS143_RS10930) or ACINIS143_RS09890
   MetaNetX MNXR81385

78. 3-oxoacyl-[acyl-carrier-protein] reductase (n-C6:0) (3OAR60), EC 1.1.1.100
   3-Oxohexanoyl-[acyl-carrier protein] + H+ + NADPH ⇌ (R)-3-Hydroxyhexanoyl-[acyl-carrier protein] + NADP+  (cytosol)
   Genes: ACINIS143_RS21905 or ACINIS143_RS10095 or ACINIS143_RS08570 or ACINIS143_RS19815 or ACINIS143_RS21840
   MetaNetX MNXR68190

79. 3-hydroxyacyl-[acyl-carrier-protein] dehydratase (n-C6:0) (3HAD60), EC 4.2.1.59
   (R)-3-Hydroxyhexanoyl-[acyl-carrier protein] → H2O + trans-Hex-2-enoyl-[acyl-carrier protein]  (cytosol)
   MetaNetX MNXR68177

80. enoyl-[acyl-carrier-protein] reductase (NADH) (n-C6:0) (EAR60x), EC 1.3.1.9
   H+ + NADH + trans-Hex-2-enoyl-[acyl-carrier protein] → Hexanoyl-ACP (n-C6:0ACP) + NAD+  (cytosol)
   Genes: ACINIS143_RS18025
   MetaNetX MNXR68780

81. 3-oxoacyl-[acyl-carrier-protein] synthase (n-C8:0) (3OAS80), EC 2.3.1.41
   H+ + Hexanoyl-ACP (n-C6:0ACP) + Malonyl-[acyl-carrier protein] → 3-Oxooctanoyl-[acyl-carrier protein] + acyl carrier protein + CO2  (cytosol)
   Genes: (unknown gene and ACINIS143_RS10930) or ACINIS143_RS09890
   MetaNetX MNXR81386

82. 3-oxoacyl-[acyl-carrier-protein] reductase (n-C8:0) (3OAR80), EC 1.1.1.100
   3-Oxooctanoyl-[acyl-carrier protein] + H+ + NADPH ⇌ (R)-3-Hydroxyoctanoyl-[acyl-carrier protein] + NADP+  (cytosol)
   Genes: ACINIS143_RS19815 or ACINIS143_RS21840 or ACINIS143_RS21905 or ACINIS143_RS08570 or ACINIS143_RS10095
   MetaNetX MNXR68191

83. 3-hydroxyacyl-[acyl-carrier-protein] dehydratase (n-C8:0) (3HAD80), EC 4.2.1.59
   (R)-3-Hydroxyoctanoyl-[acyl-carrier protein] → H2O + trans-Oct-2-enoyl-[acyl-carrier protein]  (cytosol)
   MetaNetX MNXR68178

84. enoyl-[acyl-carrier-protein] reductase (NADH) (n-C8:0) (EAR80x), EC 1.3.1.9
   H+ + NADH + trans-Oct-2-enoyl-[acyl-carrier protein] → NAD+ + Octanoyl-ACP (n-C8:0ACP)  (cytosol)
   Genes: ACINIS143_RS18025
   MetaNetX MNXR68782

85. 6-methyl-heptanoyl-ACPmalonyl-[acyl-carrier-protein] C-acyltransferase (decarboxylating) (3OAS6M7), EC 2.3.1.41
   6-methyl-heptanoyl-ACP + H+ + Malonyl-[acyl-carrier protein] → 8-methyl-3-oxo-nonanoyl-ACP + acyl carrier protein + CO2  (cytosol)
   Genes: ACINIS143_RS10930 and unknown gene
   MetaNetX MNXR47570

86. 8-methyl-3-oxo-nonanoyl-ACPNADP+ oxidoreductase (3OAR8M9), EC 1.1.1.100
   8-methyl-3-oxo-nonanoyl-ACP + H+ + NADPH ⇌ 8-methyl-3-hydroxy-nonanoyl-ACP + NADP+  (cytosol)
   Genes: ACINIS143_RS10095 or ACINIS143_RS21905 or ACINIS143_RS08570 or ACINIS143_RS21840 or ACINIS143_RS19815
   MetaNetX MNXR27692

87. 8-methyl-nonanoyl-ACPmalonyl-[acyl-carrier-protein] C-acyltransferase (decarboxylating) (3OAS8M9), EC 2.3.1.41
   8-methyl-nonanoyl-ACP + H+ + Malonyl-[acyl-carrier protein] → 10-methyl-3-oxo-undecanoyl-ACP + acyl carrier protein + CO2  (cytosol)
   Genes: unknown gene and ACINIS143_RS10930
   MetaNetX MNXR47571

88. 10-methyl-3-oxo-undecanoyl-ACPNADP+ oxidoreductase (3OAR10M11), EC 1.1.1.100
   10-methyl-3-oxo-undecanoyl-ACP + H+ + NADPH ⇌ 10-methyl-3-hydroxy-undecanoyl-ACP + NADP+  (cytosol)
   Genes: ACINIS143_RS19815 or ACINIS143_RS21840 or ACINIS143_RS08570 or ACINIS143_RS21905 or ACINIS143_RS10095
   MetaNetX MNXR27696

89. beta-ketoacyl-ACP synthase (KAS14), EC 2.3.1.41
   Acetyl-ACP + H+ + Malonyl-[acyl-carrier protein] → acyl carrier protein + Acetoacetyl-ACP + CO2  (cytosol)
   Genes: (unknown gene and ACINIS143_RS10930) or ACINIS143_RS09890
   MetaNetX MNXR83172

90. 3-oxoacyl-[acyl-carrier-protein] reductase (n-C4:0) (3OAR40), EC 1.1.1.100
   Acetoacetyl-ACP + H+ + NADPH ⇌ (3R)-3-Hydroxyacyl-[acyl-carrier protein] + NADP+  (cytosol)
   Genes: ACINIS143_RS21840 or ACINIS143_RS19815 or ACINIS143_RS08570 or ACINIS143_RS21905 or ACINIS143_RS10095
   MetaNetX MNXR74285

91. 3-hydroxyacyl-[acyl-carrier-protein] dehydratase (n-C4:0) (3HAD40), EC 4.2.1.59
   (3R)-3-Hydroxyacyl-[acyl-carrier protein] → But-2-enoyl-[acyl-carrier protein] + H2O  (cytosol)
   MetaNetX MNXR71008

92. enoyl-[acyl-carrier-protein] reductase (NADH) (n-C4:0) (EAR40x), EC 1.3.1.9
   But-2-enoyl-[acyl-carrier protein] + H+ + NADH → Butyryl-ACP (n-C4:0ACP) + NAD+  (cytosol)
   Genes: ACINIS143_RS18025

93. 12-methyl-trans-tridec-2-enoyl-ACPNAD+ oxidoreductase (A-specific) (EAR12M13x), EC 1.3.1.9
   12-methyl-trans-tridec-2-enoyl-ACP + H+ + NADH → 12-methyl-tridecanoyl-ACP + NAD+  (cytosol)
   Genes: ACINIS143_RS18025
   MetaNetX MNXR27723

94. 14-methyl-trans-pentadec-2-enoyl-ACPNAD+ oxidoreductase (A-specific) (EAR14M15x), EC 1.3.1.9
   14-methyl-trans-pentadec-2-enoyl-ACP + H+ + NADH → 14-methyl-pentadecanoyl-ACP + NAD+  (cytosol)
   Genes: ACINIS143_RS18025
   MetaNetX MNXR27724

95. enoyl-[acyl-carrier-protein] reductase (NADH) (n-C16:0) (EAR160x), EC 1.3.1.9
   H+ + NADH + trans-Hexadec-2-enoyl-[acyl-carrier protein] → NAD+ + Palmitoyl-ACP (n-C16:0ACP)  (cytosol)
   Genes: ACINIS143_RS18025
   MetaNetX MNXR74372

96. 4-methyl-trans-pent-2-enoyl-ACPNAD+ oxidoreductase (A-specific) (EAR4M5x), EC 1.3.1.9
   4-methyl-trans-pent-2-enoyl-ACP + H+ + NADH → 4-methyl-pentanoyl-ACP + NAD+  (cytosol)
   Genes: ACINIS143_RS18025
   MetaNetX MNXR27719

97. 6-methyl-trans-hept-2-enoyl-ACPNAD+ oxidoreductase (A-specific) (EAR6M7x), EC 1.3.1.9
   6-methyl-trans-hept-2-enoyl-ACP + H+ + NADH → 6-methyl-heptanoyl-ACP + NAD+  (cytosol)
   Genes: ACINIS143_RS18025
   MetaNetX MNXR27720

98. 8-methyl-trans-non-2-enoyl-ACPNAD+ oxidoreductase (A-specific) (EAR8M9x), EC 1.3.1.9
   8-methyl-trans-non-2-enoyl-ACP + H+ + NADH → 8-methyl-nonanoyl-ACP + NAD+  (cytosol)
   Genes: ACINIS143_RS18025
   MetaNetX MNXR27721

99. 3-hydroxyacyl-CoA dehydratase (3-hydroxyisobutyryl-CoA) (ECOAH12), EC 4.2.1.17
   2-Methylprop-2-enoyl-CoA + H2O → (S)-3-Hydroxyisobutyryl-CoA  (cytosol)
   Genes: ACINIS143_RS16910 or ACINIS143_RS23580 or ACINIS143_RS21775 or ACINIS143_RS20875 or ACINIS143_RS12080 or ACINIS143_RS18200
   MetaNetX MNXR32870

100. 2-Methylprop-2-enoyl-CoA (2-Methylbut-2-enoyl-CoA) (ECOAH9), EC 4.2.1.17
   2-methylcrotonoyl-CoA(4-) + H2O ⇌ (2S,3S)-3-hydroxy-2-methylbutanoyl-CoA(4-)  (cytosol)
   Genes: (ACINIS143_RS18200 or ACINIS143_RS20875 or ACINIS143_RS12080 or ACINIS143_RS21775 or ACINIS143_RS23580 or ACINIS143_RS16910) or ACINIS143_RS06500
   MetaNetX MNXR1873

101. 3-hydroxyacyl-CoA dehydrogenase (2-Methylacetoacetyl-CoA) (HACD9), EC 1.1.1.35
   (2S,3S)-3-hydroxy-2-methylbutanoyl-CoA(4-) + NAD+ ⇌ 2-methylacetoacetyl-CoA(4-) + H+ + NADH  (cytosol)
   Genes: ACINIS143_RS06500 and (ACINIS143_RS11240 or ACINIS143_RS08125 or ACINIS143_RS16910 or ACINIS143_RS06500 or ACINIS143_RS12105)
   MetaNetX MNXR2909

102. Fatty-Acid- Coenzyme A Ligase (Tetradecanoate) (FACOAL140i), EC 6.2.1.3
   ATP + CoA + tetradecanoate (n-C14:0) → AMP + Diphosphate + Tetradecanoyl-CoA (n-C14:0CoA)  (cytosol)
   Genes: ACINIS143_RS12205 or ACINIS143_RS14325 or ACINIS143_RS17370

103. C160 Fatty Acid Activation (FACOAL160i), EC 6.2.1.3
   ATP + CoA + Hexadecanoate (n-C16:0) → AMP + Palmitoyl-CoA (n-C16:0CoA) + Diphosphate  (cytosol)
   Genes: ACINIS143_RS17370 or ACINIS143_RS14325 or ACINIS143_RS12205

104. Fatty-Acid- Coenzyme A Ligase (Hexadecenoate) (FACOAL161)
   ATP + CoA + Hexadecenoate (n-C16:1) ⇌ AMP + Hexadecenoyl-CoA (n-C16:1CoA) + Diphosphate  (cytosol)
   Genes: ACINIS143_RS17370 or ACINIS143_RS12205 or ACINIS143_RS14325
   MetaNetX MNXR99156

105. C180 Fatty Acid Activation (FACOAL180i), EC 6.2.1.3
   ATP + CoA + octadecanoate (n-C18:0) → AMP + Diphosphate + Stearoyl-CoA (n-C18:0CoA)  (cytosol)
   Genes: ACINIS143_RS17370 or ACINIS143_RS14325 or ACINIS143_RS12205

106. C181 Fatty Acid Activation (FACOAL181i), EC 6.2.1.3
   ATP + CoA + octadecenoate (n-C18:1) → AMP + Octadecenoyl-CoA (n-C18:1CoA) + Diphosphate  (cytosol)
   Genes: ACINIS143_RS17370 or ACINIS143_RS12205 or ACINIS143_RS14325

107. fatty-acid--CoA ligase (ANTEISO15) (FACOALAI15), EC 6.2.1.3
   ATP + CoA + Fatty acid (Anteiso-C15:0) ⇌ fa4coa,Anteiso-C15:0 CoA Anteisopentadecanoyl-CoA + AMP + Diphosphate  (cytosol)
   Genes: ACINIS143_RS17370 or ACINIS143_RS12205 or ACINIS143_RS14325
   MetaNetX MNXR27602

108. fatty-acid--CoA ligase (ANTEISO17) (FACOALAI17), EC 6.2.1.3
   ATP + CoA + Fatty acid (Anteiso-C17:0) ⇌ fa12coa,Anteiso-C17:0 CoA Anteisoheptadecanoyl-CoA + AMP + Diphosphate  (cytosol)
   Genes: ACINIS143_RS12205 or ACINIS143_RS14325 or ACINIS143_RS17370
   MetaNetX MNXR27605

109. fatty-acid--CoA ligase (ISO14) (FACOALI14), EC 6.2.1.3
   ATP + CoA + Fatty acid (Iso-C14:0) ⇌ AMP + fa1coa,Iso-C14:0 CoA Isotetradecanoyl-CoA + Diphosphate  (cytosol)
   Genes: ACINIS143_RS17370 or ACINIS143_RS12205 or ACINIS143_RS14325
   MetaNetX MNXR27601

110. fatty-acid--CoA ligase (ISO15) (FACOALI15), EC 6.2.1.3
   ATP + CoA + Fatty acid (Iso-C15:0) ⇌ AMP + fa3coa,Iso-C15:0 CoA Isopentadecanoyl-CoA + Diphosphate  (cytosol)
   Genes: ACINIS143_RS12205 or ACINIS143_RS14325 or ACINIS143_RS17370
   MetaNetX MNXR27603

111. fatty-acid--CoA ligase (ISO16) (FACOALI16), EC 6.2.1.3
   ATP + CoA + Fatty acid (iso-C16:0) ⇌ AMP + fa6coa,Iso-C16:0 CoA Isohexadecanoyl-CoA + Diphosphate  (cytosol)
   Genes: ACINIS143_RS17370 or ACINIS143_RS14325 or ACINIS143_RS12205
   MetaNetX MNXR27604

112. fatty-acid--CoA ligase (ISO17) (FACOALI17), EC 6.2.1.3
   ATP + CoA + Fatty acid (Iso-C17:0) ⇌ AMP + fa11coa, Iso-C17:0 CoA Isoheptadecanoyl-CoA + Diphosphate  (cytosol)
   Genes: ACINIS143_RS14325 or ACINIS143_RS12205 or ACINIS143_RS17370
   MetaNetX MNXR27606

113. 3-hydroxyacyl-CoA dehydrogenase (acetoacetyl-CoA) (HACD1), EC 1.1.1.35
   Acetoacetyl-CoA + H+ + NADH ⇌ (S)-3-hydroxybutanoyl-CoA(4-) + NAD+  (cytosol)
   Genes: (ACINIS143_RS06500 or ACINIS143_RS12105 or ACINIS143_RS11240 or ACINIS143_RS08125 or ACINIS143_RS16910) and ACINIS143_RS06500
   MetaNetX MNXR2899

114. 3-hydroxyacyl-CoA dehydratase (3-hydroxybutanoyl-CoA) (ECOAH1), EC 4.2.1.17
   (S)-3-hydroxybutanoyl-CoA(4-) ⇌ crotonoyl-CoA(4-) + H2O  (cytosol)
   Genes: ACINIS143_RS12080 or ACINIS143_RS20875 or ACINIS143_RS18200 or ACINIS143_RS16910 or ACINIS143_RS23580 or ACINIS143_RS21775
   MetaNetX MNXR1863

115. 3-hydroxyacyl-CoA dehydrogenase (3-oxohexanoyl-CoA) (HACD2), EC 1.1.1.35
   3-Oxohexanoyl-CoA + H+ + NADH ⇌ (S)-3-Hydroxyhexanoyl-CoA + NAD+  (cytosol)
   Genes: (ACINIS143_RS11240 or ACINIS143_RS08125 or ACINIS143_RS16910 or ACINIS143_RS12105 or ACINIS143_RS06500) and ACINIS143_RS06500
   MetaNetX MNXR2901

116. 3-hydroxyacyl-CoA dehydrogenase (3-oxooctanoyl-CoA) (HACD3), EC 1.1.1.35
   3-Oxooctanoyl-CoA + H+ + NADH ⇌ (S)-3-Hydroxyoctanoyl-CoA + NAD+  (cytosol)
   Genes: (ACINIS143_RS11240 or ACINIS143_RS16910 or ACINIS143_RS08125 or ACINIS143_RS12105 or ACINIS143_RS06500) and ACINIS143_RS06500
   MetaNetX MNXR2902

117. 3-hydroxyacyl-CoA dehydratase (3-hydroxyoctanoyl-CoA) (ECOAH3), EC 4.2.1.17
   (S)-3-Hydroxyoctanoyl-CoA ⇌ H2O + trans-Oct-2-enoyl-CoA  (cytosol)
   Genes: ACINIS143_RS16910 or ACINIS143_RS21775 or ACINIS143_RS23580 or ACINIS143_RS12080 or ACINIS143_RS20875 or ACINIS143_RS18200
   MetaNetX MNXR1867

118. acyl-CoA dehydrogenase (octanoyl-CoA), reversed (ACOAD3rev), EC 1.3.8.7, 1.3.8.8
   H+ + NADH + trans-Oct-2-enoyl-CoA → NAD+ + Octanoyl-CoA (n-C8:0CoA)  (cytosol)
   Genes: ACINIS143_RS05795 or ACINIS143_RS21430 or ACINIS143_RS19750 or ACINIS143_RS07225 or ACINIS143_RS07500 or ACINIS143_RS20840
   MetaNetX MNXR415

119. 3-hydroxyacyl-CoA dehydrogenase (3-oxodecanoyl-CoA) (HACD4), EC 1.1.1.35
   3-Oxodecanoyl-CoA + H+ + NADH ⇌ (S)-3-Hydroxydecanoyl-CoA + NAD+  (cytosol)
   Genes: ACINIS143_RS06500 and (ACINIS143_RS12105 or ACINIS143_RS06500 or ACINIS143_RS16910 or ACINIS143_RS08125 or ACINIS143_RS11240)
   MetaNetX MNXR2903

120. 3-hydroxyacyl-CoA dehydratase (3-hydroxydecanoyl-CoA) (ECOAH4), EC 4.2.1.17
   (S)-3-Hydroxydecanoyl-CoA ⇌ trans-Dec-2-enoyl-CoA + H2O  (cytosol)
   Genes: ACINIS143_RS23580 or ACINIS143_RS21775 or ACINIS143_RS16910 or ACINIS143_RS18200 or ACINIS143_RS20875 or ACINIS143_RS12080
   MetaNetX MNXR1868

121. acyl-CoA dehydrogenase (decanoyl-CoA), reversed (ACOAD4rev), EC 1.3.8.7, 1.3.8.8
   trans-Dec-2-enoyl-CoA + H+ + NADH → Decanoyl-CoA (n-C10:0CoA) + NAD+  (cytosol)
   Genes: ACINIS143_RS07500 or ACINIS143_RS19750 or ACINIS143_RS21430 or ACINIS143_RS07225 or ACINIS143_RS05795 or ACINIS143_RS20840
   MetaNetX MNXR417

122. 3-hydroxyacyl-CoA dehydrogenase (3-oxododecanoyl-CoA) (HACD5), EC 1.1.1.35
   3-Oxododecanoyl-CoA + H+ + NADH ⇌ (S)-3-Hydroxydodecanoyl-CoA + NAD+  (cytosol)
   Genes: (ACINIS143_RS06500 or ACINIS143_RS12105 or ACINIS143_RS11240 or ACINIS143_RS16910 or ACINIS143_RS08125) and ACINIS143_RS06500
   MetaNetX MNXR2904

123. 3-hydroxyacyl-CoA dehydratase (3-hydroxydodecanoyl-CoA) (ECOAH5), EC 4.2.1.17
   (S)-3-Hydroxydodecanoyl-CoA ⇌ trans-Dodec-2-enoyl-CoA + H2O  (cytosol)
   Genes: ACINIS143_RS18200 or ACINIS143_RS12080 or ACINIS143_RS20875 or ACINIS143_RS21775 or ACINIS143_RS23580 or ACINIS143_RS16910
   MetaNetX MNXR1869

124. acyl-CoA dehydrogenase (dodecanoyl-CoA), reversed (ACOAD5rev), EC 1.3.8.7, 1.3.8.8
   trans-Dodec-2-enoyl-CoA + H+ + NADH → Dodecanoyl-CoA (n-C12:0CoA) + NAD+  (cytosol)
   Genes: ACINIS143_RS07500 or ACINIS143_RS05795 or ACINIS143_RS21430 or ACINIS143_RS07225 or ACINIS143_RS19750 or ACINIS143_RS20840
   MetaNetX MNXR419

125. 3-hydroxyacyl-CoA dehydrogenase (3-oxotetradecanoyl-CoA) (HACD6), EC 1.1.1.35
   3-Oxotetradecanoyl-CoA + H+ + NADH ⇌ (S)-3-Hydroxytetradecanoyl-CoA + NAD+  (cytosol)
   Genes: ACINIS143_RS06500 and (ACINIS143_RS12105 or ACINIS143_RS06500 or ACINIS143_RS16910 or ACINIS143_RS08125 or ACINIS143_RS11240)
   MetaNetX MNXR2905

126. 3-hydroxyacyl-CoA dehydratase (3-hydroxytetradecanoyl-CoA) (ECOAH6), EC 4.2.1.17
   (S)-3-Hydroxytetradecanoyl-CoA ⇌ H2O + trans-Tetradec-2-enoyl-CoA  (cytosol)
   Genes: ACINIS143_RS16910 or ACINIS143_RS21775 or ACINIS143_RS23580 or ACINIS143_RS20875 or ACINIS143_RS12080 or ACINIS143_RS18200
   MetaNetX MNXR1870

127. acyl-CoA dehydrogenase (tetradecanoyl-CoA), reversed (ACOAD6rev), EC 1.3.8.7, 1.3.8.8
   H+ + NADH + trans-Tetradec-2-enoyl-CoA → NAD+ + Tetradecanoyl-CoA (n-C14:0CoA)  (cytosol)
   Genes: ACINIS143_RS07500 or ACINIS143_RS07225 or ACINIS143_RS21430 or ACINIS143_RS19750 or ACINIS143_RS05795 or ACINIS143_RS20840
   MetaNetX MNXR421

128. 3-hydroxyacyl-CoA dehydrogenase (3-oxohexadecanoyl-CoA) (HACD7), EC 1.1.1.35
   3-oxopalmitoyl-CoA(4-) + H+ + NADH ⇌ (S)-3-Hydroxyhexadecanoyl-CoA + NAD+  (cytosol)
   Genes: (ACINIS143_RS06500 or ACINIS143_RS12105 or ACINIS143_RS08125 or ACINIS143_RS16910 or ACINIS143_RS11240) and ACINIS143_RS06500
   MetaNetX MNXR2906

129. 3-hydroxyacyl-CoA dehydratase (3-hydroxyhexadecanoyl-CoA) (ECOAH7), EC 4.2.1.17
   (S)-3-Hydroxyhexadecanoyl-CoA ⇌ H2O + trans-Hexadec-2-enoyl-CoA  (cytosol)
   Genes: ACINIS143_RS21775 or ACINIS143_RS23580 or ACINIS143_RS16910 or ACINIS143_RS18200 or ACINIS143_RS20875 or ACINIS143_RS12080
   MetaNetX MNXR1871

130. acyl-CoA dehydrogenase (hexadecanoyl-CoA), irreversible (ACOAD7i), EC 1.3.8.7, 1.3.8.8
   H+ + trans-Hexadec-2-enoyl-CoA + NADH → NAD+ + Palmitoyl-CoA (n-C16:0CoA)  (cytosol)
   Genes: ACINIS143_RS05795 or ACINIS143_RS21430 or ACINIS143_RS19750 or ACINIS143_RS07225 or ACINIS143_RS07500 or ACINIS143_RS20840
   MetaNetX MNXR423

131. 3-hydroxyadipyl-CoA dehydrogenase (NADH) (HADPCOADH3), EC 1.1.1.35
   (3S)-3-Hydroxyadipyl-CoA + NAD+ → H+ + NADH + 3-Oxoadipyl-CoA  (cytosol)
   Genes: (ACINIS143_RS11240 or ACINIS143_RS08125 or ACINIS143_RS16910 or ACINIS143_RS12105 or ACINIS143_RS06500) and ACINIS143_RS06500
   MetaNetX MNXR60328